Glutathione metabolism in Francisella tularensis subsp. novicida
Subsystem of 264.27 (emmamglass/PATHGENN), a genome-scale metabolic model of Francisella tularensis subsp. novicida. It holds 11 reactions and 11 genes.
The model file names no subsystems; reactions are grouped by the subsystem or pathway that their identifiers have in BiGG, VMH, KEGG or MetaCyc, so a group may be only a fragment of its pathway.
Gene identifiers with a prefix, such as fcf:FNFX1_1207, appear to be sequence matches in KEGG and can belong to other species.

reaction | equation | compartment | EC | gene rule | PMID
(5-Glutamyl)-peptide:amino-acid 5-glutamyltransferase | R-S-Glutathione + H2O ⇌ R-S-Cysteinylglycine + L-Glutamate | cytosol | 2.3.2.2 | fcf:FNFX1_1207 | -
Gamma-Glutamylcysteine Synthetase | ATP + L-Glutamate + L-Cysteine → ADP + Phosphate + H+ + gamma-Glutamylcysteine | cytosol | 6.3.2.2 | fre:Franean1_2292 or ftn:FTN_0277 | -
Glutathione Synthase | gamma-Glutamylcysteine + ATP + Glycine → ADP + Phosphate + GSH + H+ | cytosol | 6.3.2.3 | ftn:FTN_0804 | -
GLUTATHIONE PEROXIDASE 6 | H2O2 + 2 GSH → 2 H2O + Oxidized glutathione | cytosol | 1.11.1.9 | ftl:FTL_1383 | -
Glutathione Reductase (Nadph) | NADPH + H+ + Oxidized glutathione ⇌ NADP + 2 GSH | cytosol | 1.6.4.2, 1.8.1.7 | fcf:FNFX1_0843 | -
Glutathione:L-Amino-Acid 5-Glutamyltransferase | L-Amino acid + GSH ⇌ (5-L-Glutamyl)-L-amino acid + Cys-Gly | cytosol | 2.3.2.2 | fcf:FNFX1_1207 | -
L-cysteinylglycine dipeptidase | Cys-Gly + H2O ⇌ Glycine + L-Cysteine | cytosol | 3.4.11.1, 3.4.11.2, 3.4.11.23 | ftn:FTN_0660 or ftd:AS84_1758 or ftd:AS84_715 | -
Cytosol Aminopeptidase | R-S-Cysteinylglycine + H2O ⇌ Glycine + R-S-Alanine | cytosol | 3.4.11.1, 3.4.11.2, 3.4.11.23 | ftn:FTN_0660 or ftd:AS84_1758 or ftd:AS84_715 | -
Glutathione Gamma-Glutamylaminopeptidase | H2O + GSH ⇌ L-Glutamate + Cys-Gly | cytosol | 2.3.2.2, 3.4.19.13 | fcf:FNFX1_1207 | -
S-adenosylmethioninamine:cadaverine 3-aminopropyltransferase | S-Adenosylmethioninamine + Cadaverine ⇌ Aminopropylcadaverine + H+ + 5-Methylthioadenosine | cytosol | 2.5.1.16 | fth:FTH_0498 | -
Isocitrate Dehydrogenase (Nadp+) | NADP + Isocitrate → NADPH + CO2 + 2-Oxoglutarate | cytosol | 1.1.1.42 | fcf:FNFX1_1471 | -